Cardiolipin Biosynthesis CL(18:3(9Z,12Z,15Z)/20:0/22:0/22:0) (SMP0082140, PW083156)

Organism: Arabidopsis thaliana
Category: Metabolite Pathway / Metabolic

Steps:
1. NADH + Dihydroxyacetone phosphate + Hydrogen Ion => NAD + Glycerol 3-phosphate; catalyst: Glycerol-3-phosphate dehydrogenase [NAD(+)], chloroplastic (DHAPRD)
2. alpha-Linolenoyl-CoA + Glycerol 3-phosphate => Coenzyme A + LPA(18:3(9Z,12Z,15Z)/0:0); catalyst: glycerol-3-phosphate acyltransferase 1 (GPAT1)
3. Eicosanoyl-CoA + LPA(18:3(9Z,12Z,15Z)/0:0) => Coenzyme A + PA(18:3(9Z,12Z,15Z)/20:0); catalyst: 1-acyl-sn-glycerol-3-phosphate acyltransferase 3 (LPAT3)
4. Transport: PA(18:3(9Z,12Z,15Z)/20:0) [Mitochondrial Outer Membrane] => PA(18:3(9Z,12Z,15Z)/20:0) [Mitochondrial Inner Membrane]
5. PA(18:3(9Z,12Z,15Z)/20:0) + Cytidine triphosphate => CDP-DG(18:3(9Z,12Z,15Z)/20:0) + Pyrophosphate; catalyst: Phosphatidate cytidylyltransferase 1 (CDS1); EC 2.7.7.41
6. CDP-DG(18:3(9Z,12Z,15Z)/20:0) + Glycerol 3-phosphate => Cytidine monophosphate + PGP(18:3(9Z,12Z,15Z)/20:0); catalyst: CDP-diacylglycerol--glycerol-3-phosphate 3-phosphatidyltransferase 1, chloroplastic (PGP1); EC 2.7.8.5
7. Water + PGP(18:3(9Z,12Z,15Z)/20:0) => PG(18:3(9Z,12Z,15Z)/20:0) + Phosphate; catalyst: Putative dual specificity protein phosphatase DSP8 (AT2G35680)
8. PG(18:3(9Z,12Z,15Z)/20:0) + CDP-DG(22:0/22:0) => Cytidine monophosphate + CL(18:3(9Z,12Z,15Z)/20:0/22:0/22:0); catalyst: Cardiolipin synthase (CMP-forming), mitochondrial (CLS)

Linked pathways:
Glycolysis via Dihydroxyacetone phosphate

Proteins:
Cardiolipin synthase (CMP-forming), mitochondrial (CLS, Q93YW7); Phosphatidate cytidylyltransferase 1 (CDS1, O04928); 1-acyl-sn-glycerol-3-phosphate acyltransferase 3 (LPAT3, Q9SYC8); Putative dual specificity protein phosphatase DSP8 (AT2G35680, Q9ZQP1); glycerol-3-phosphate acyltransferase 1 (GPAT1, Q9SHJ5); CDP-diacylglycerol--glycerol-3-phosphate 3-phosphatidyltransferase 1, chloroplastic (PGP1, O80952); Glycerol-3-phosphate dehydrogenase [NAD(+)] 1, chloroplastic (DHAPRD, Q9SCX9)

Metabolites:
CDP-DG(18:3(9Z,12Z,15Z)/20:0); CDP-DG(22:0/22:0); CL(18:3(9Z,12Z,15Z)/20:0/22:0/22:0); Coenzyme A; Cytidine monophosphate; Cytidine triphosphate; Dihydroxyacetone phosphate; Eicosanoyl-CoA; Glycerol 3-phosphate; Hydrogen Ion; LPA(18:3(9Z,12Z,15Z)/0:0); NAD; NADH; PA(18:3(9Z,12Z,15Z)/20:0); PG(18:3(9Z,12Z,15Z)/20:0); PGP(18:3(9Z,12Z,15Z)/20:0); Phosphate; Pyrophosphate; Water; alpha-Linolenoyl-CoA

Description:
Cardiolipin (CL) is an important component of the inner mitochondrial membrane, and it is essential for the optimal function of numerous enzymes that are involved in mitochondrial energy metabolism (Wikipedia). Cardiolipin biosynthesis occurs mainly in the mitochondria. All membrane-localized enzymes are coloured dark green in the image. First, dihydroxyacetone phosphate (or glycerone phosphate) from glycolysis is used by the chloroplastic enzyme glycerol-3-phosphate dehydrogenase [NAD(+)] to synthesize sn-glycerol 3-phosphate. Second, the mitochondrial enzyme glycerol-3-phosphate acyltransferase esterifies an acyl-group to the sn-1 position of sn-glycerol 3-phosphate to form 1-acyl-sn-glycerol 3-phosphate (lysophosphatidic acid or LPA). Third, the enzyme 1-acyl-sn-glycerol-3-phosphate acyltransferase converts LPA into phosphatidic acid (PA or 1,2-diacyl-sn-glycerol 3-phosphate) by esterifying an acyl-group to the sn-2 position of the glycerol backbone. PA is then transferred to the inner mitochondrial membrane to continue cardiolipin synthesis. Fourth, magnesium-dependent phosphatidate cytidylyltransferase catalyzes the conversion of PA into CDP-diacylglycerol. Fifth, CDP-diacylglycerol--glycerol-3-phosphate 3-phosphatidyltransferase synthesizes phosphatidylglycerophosphate (PGP). Sixth, phosphatidylglycerophosphatase and protein-tyrosine phosphatase dephosphorylates PGP to form phosphatidylglycerol (PG). Last, cardiolipin synthase catalyzes the synthesis of cardiolipin by transferring a phosphatidyl group from a second CDP-diacylglycerol to PG. It requires a divalent metal cation cofactor.

References:
PMID 22409430, PMID 22303259, PMID 9628582, PMID 27862469, PMID 14593172, PMID 12897259, PMID 11130712, PMID 14993207, PMID 9085581, PMID 12068104, PMID 10617197